AGORA2 Helicobacter pylori Hp H 10: Tyrosine metabolism
Organism: Helicobacter pylori Hp H 10
6 reactions and 6 genes.
Reactions are grouped by the subsystem they have in other AGORA2 strains.

1. 3, 4-Dihydroxyphenylethyleneglycol:NAD+ Oxidoreductase, EC 1.1.1.1
   3,4-Dihydroxymandelaldehyde + H+ + NADH <-> 3,4-Dihydroxyphenylethyleneglycol + NAD+  (cytoplasm)
   Genes: AYS21_RS02740

2. Arogenate dehydrogenase (NAD+), EC 1.3.1.43
   L-Arogenate + NAD+ <-> CO2 + NADH + L-tyrosine  (cytoplasm)
   Genes: 992063.3.1474_24.peg

3. Tyrosine Transaminase, EC 2.6.1.1, 2.6.1.5, 2.6.1.57, 2.6.1.9
   2-Oxoglutarate + L-tyrosine <-> 3-(4-hydroxyphenyl)pyruvate + L-glutamate  (cytoplasm)
   Genes: 992063.3.835_21.peg

4. prephenate dehydrogenase, EC 1.3.1.12
   NAD+ + Prephenate -> 3-(4-hydroxyphenyl)pyruvate + CO2 + NADH  (cytoplasm)
   Genes: 992063.3.1474_24.peg

5. PrephenateNADP+ oxidoreductase(decarboxylating), EC 1.3.1.13
   NADP+ + Prephenate -> 3-(4-hydroxyphenyl)pyruvate + CO2 + NADPH  (cytoplasm)
   Genes: AYS21_RS07190 or WP_000643550.1

6. ATP:[protein]-L-tyrosine O-phosphotransferase (receptor-type)
   ATP + H+ + Protein tyrosine <-> Protein Tyrosine Phosphate + ADP  (cytoplasm)
   Genes: WP_001168634.1